3-chlorotoluene degradation II in an organism or community that the file does not name
Subsystem of Cecum.out.p_ctg.gfa.seq.fa.len.circular.fa.009 (ParkinsonLab/ChickenGIT_modeling), a genome-scale metabolic model of an organism or community that the file does not name. It holds 8 reactions and 2 genes.

1. 4-hydroxybenzaldehyde:NAD+ oxidoreductase (rxn00957_c0), EC 1.2.1.28
   H2O + NAD + p-Hydroxybenzaldehyde <=> 2 H+ + NADH + 4-Hydroxybenzoate  (cytosol)
   Genes: Cecum_out_p_ctg_gfa_seq_fa_len_circular__186101_184662

2. Benzaldehyde:NAD+ oxidoreductase (rxn01032_c0), EC 1.2.1.28
   H2O + NAD + Benzaldehyde <=> 2 H+ + NADH + Benzoate  (cytosol)
   Genes: Cecum_out_p_ctg_gfa_seq_fa_len_circular__186101_184662

3. Phenylethylalcohol:NAD+ oxidoreductase (rxn01902_c0), EC 1.1.1.1
   NAD + 2-phenylethanol <=> H+ + NADH + alpha-Tolualdehyde  (cytosol)
   Genes: Cecum_out_p_ctg_gfa_seq_fa_len_circular__1164390_1166792

4. 4-Hydroxyphenylethanol:NAD+ oxidoreductase (rxn02996_c0), EC 1.1.1.1
   NAD + Tyrosol <=> H+ + NADH + 4-Hydroxyphenylacetaldehyde  (cytosol)
   Genes: Cecum_out_p_ctg_gfa_seq_fa_len_circular__1164390_1166792

5. p-Methylbenzaldehyde:NADP+ oxidoreductase (rxn03601_c0), EC 1.2.1.28
   H2O + NADP + p-Tolualdehyde <=> 2 H+ + NADPH + Toluate  (cytosol)
   Genes: Cecum_out_p_ctg_gfa_seq_fa_len_circular__186101_184662

6. rxn03934 (rxn03934_c0), EC 1.2.1.28
   H2O + NADP + o-Tolualdehyde <=> 2 H+ + NADPH + o-Toluate  (cytosol)
   Genes: Cecum_out_p_ctg_gfa_seq_fa_len_circular__186101_184662

7. rxn03935 (rxn03935_c0), EC 1.2.1.28
   H2O + NADP + m-Tolualdehyde <=> 2 H+ + NADPH + m-toluate  (cytosol)
   Genes: Cecum_out_p_ctg_gfa_seq_fa_len_circular__186101_184662

8. 3-hydroxybenzaldehyde:NAD+ oxidoreductase (rxn07482_c0), EC 1.2.1.28
   H2O + NAD + 3-Hydroxybenzaldehyde <=> 2 H+ + NADH + 3-Hydroxybenzoate  (cytosol)
   Genes: Cecum_out_p_ctg_gfa_seq_fa_len_circular__186101_184662